S. cerevisiae genome-scale model (bheavner/yeast_models): genome-scale metabolic model of Saccharomyces cerevisiae
File iFF708.xml in the GitHub repository bheavner/yeast_models.
This is a reconstruction of the biochemical network of the yeast Saccharomyces cerevisiae.
Technical notes:The compartments included here have no volume defined; there are no reliable estimates available for those volumes yet.There are no kinetic functions defined for the reactions because this model only represents the chemical structure of the network (stoichiometry).Reactions for uptake and excretion are defined for some of the metabolites. All uptake reactions are constrained to zero flux and all excretion reactions are unconstrained.All genes are assigned to the cytosol. This has no physiological meaning, but it is necessary for the structure of the model.Biomass equations are available for carbon-limited and nitrogen-limited growth. The nitrogen-limited biomass equation is constrained to zero flux.A few reactions are meant to be used to simulate the effect of for example increased ATP production. They are constrained to zero flux.
The compartments included here have no volume defined; there are no reliable estimates available for those volumes yet.
There are no kinetic functions defined for the reactions because this model only represents the chemical structure of the network (stoichiometry).
Reactions for uptake and excretion are defined for some of the metabolites. All uptake reactions are constrained to zero flux and all excretion reactions are unconstrained.
All genes are assigned to the cytosol. This has no physiological meaning, but it is necessary for the structure of the model.
Biomass equations are available for carbon-limited and nitrogen-limited growth. The nitrogen-limited biomass equation is constrained to zero flux.
A few reactions are meant to be used to simulate the effect of for example increased ATP production. They are constrained to zero flux.

The model has 1387 reactions, 1525 metabolites and 0 genes. Metabolites by compartment: cytoplasm 1141, mitochondrion 164, extracellular 115, external 105.

Subsystems (reactions, genes):
- Transport, extracellular: 282, 0
- Exchange reactions: 211, 0
- Salvage pathways: 66, 0
- Transport, mitochondrial: 60, 0
- Phenylalanine, tyrosine, and tryptophan biosynthesis (aromatic amino acids): 52, 0
- Phospholipid biosynthesis: 38, 0
- Glycolysis / Gluconeogenesis: 36, 0
- Pyrimidine metabolism: 35, 0
- Purine metabolism: 34, 0
- Sterol biosynthesis: 31, 0
- Glycine, serine, and threonine metabolism: 23, 0
- Pentose phosphate pathway: 21, 0
- Glutamate metabolism (aminosugars metabolism): 21, 0
- Galactose metabolism: 20, 0
- Arginine metabolism: 20, 0
- Pyruvate metabolism: 19, 0
- Oxidative phosphorylation: 18, 0
- Sphingoglycolipid metabolism: 18, 0
- Pantothenate and CoA metabolism: 18, 0
- Folate metabolism: 18, 0
- Thiamine (vitamin B1) metabolism: 16, 0
- Citrate cycle (TCA cycle): 15, 0
- Branched chain amino acid metabolism (valine, leucine, and isoleucine): 15, 0
- Glycoprotein metabolism: 15, 0
- Cytosolic fatty acid synthesis: 14, 0
- NAD biosynthesis: 14, 0
- Quinone biosynthesis: 14, 0
- Nicotinic acid synthesis from TRP: 13, 0
- Methionine metabolism: 12, 0
- Mitochondrial type II fatty acid synthase: 11, 0
- tRNA synthesis: 11, 0
- Riboflavin metabolism: 11, 0
- Pyridoxine (vitamin B6) metabolism: 11, 0
- Cysteine metabolism: 10, 0
- Histidine biosynthesis: 10, 0
- Alanine and aspartate metabolism: 10, 0
- Anaplerotic reactions: 9, 0
- Lysine metabolism: 9, 0
- Histidine metabolism: 9, 0
- Proline biosynthesis: 9, 0
- One carbon pool by folate: 9, 0
- Porphyrin metabolism: 9, 0
- Fructose and mannose metabolism: 7, 0
- Trehalose metabolism: 7, 0
- Glutathione metabolism: 7, 0
- Starch and sucrose metabolism: 7, 0
- Glycerol metabolism (glycerolipid metabolism): 7, 0
- Fatty acid biosynthesis: 6, 0
- Fatty acid degradation: 5, 0
- Other: 5, 0
- Metabolism of other sugars: 4, 0
- Glycogen metabolism: 4, 0
- Asparagine metabolism: 4, 0
- Aminosugars metabolism: 4, 0
- Glyoxalate and dicarboxylate metabolism: 3, 0
- Methane metabolism: 3, 0
- Nitrogen metabolism: 3, 0
- Proteins, peptides and amino acids metabolism: 3, 0
- Reactions with no subsystem: 3, 0
- Arabinose metabolism: 2, 0
- Beta-alanine metabolism: 2, 0
- Cyanoamino acid metabolism: 2, 0
- Glycerol phosphate shuttle: 2, 0

Biomass reaction Biomass production: 1.1348 1,3-beta-D-glucan + 0.0053 1-phosphatidyl-1D-myo-inositols + 0.0234 alpha,alpha-trehalose + 0.046 AMP + 59.276 ATP + 0.0447 CMP + 0.0036 dAMP + 0.0024 dCMP + 0.0024 dGMP + 0.0036 dTMP + 0.0007 ergosterol + 0.2904 glycine + 0.5185 glycogen + 0.046 GMP + 0.4588 L-alanine + 0.1607 L-arginine + 0.1017 L-asparagine + 0.2975 L-aspartate + 0.0066 L-cysteine + 0.3018 L-glutamate + 0.1054 L-glutamine + 0.0663 L-histidine + 0.1927 L-isoleucine + 0.2964 L-leucine + 0.2862 L-lysine + 0.0507 L-methionine + 0.1339 L-phenylalanine + 0.1647 L-proline + 0.1854 L-serine + 0.1914 L-threonine + 0.0284 L-tryptophan + 0.102 L-tyrosine + 0.2646 L-valine + 0.8079 mannan + 0.0006 phosphatidate + 0.006 phosphatidylcholines + 0.0045 phosphatidylethanolamines + 0.0017 phosphatidylserine + 0.02 sulfate + 0.0066 triglycerides + 0.0599 UMP + 0.0015 zymosterol => 59.276 ADP + biomass + 59.305 phosphate